One subsystem of MegaModel for ASV00004;seqs=6473178;samples=1764 from 2 members (ModelSEED/MicrobiomeNotebooks), a genome-scale metabolic model of an organism or community that the file does not name: 66 reactions and 7 genes.
The model file names no subsystems; reactions are grouped by the subsystem or pathway that their identifiers have in BiGG, VMH, KEGG or MetaCyc, so a group may be only a fragment of its pathway.

1. 2-methylpropionyl-ACPmalonyl-[acyl-carrier-protein] C-acyltransferase (decarboxylating), EC 2.3.1.41
   2-methylpropionyl-ACP,isobutyryl-ACP + H+ + Malonyl-[acyl-carrier protein] => 4-methyl-3-oxo-pentanoyl-ACP + acyl carrier protein + CO2  (cytosol)
   Genes: C0L91_RS06150 and (C0L91_RS06170 or C0L91_RS09035)
   MetaNetX MNXR47568

2. 4-methyl-3-oxo-pentanoyl-ACPNADP+ oxidoreductase, EC 1.1.1.100
   4-methyl-3-oxo-pentanoyl-ACP + H+ + NADPH <=> 4-methyl-3-hydroxy-pentanoyl-ACP + NADP+  (cytosol)
   Genes: C0L91_RS03685 or C0L91_RS06155 or C0L91_RS00405
   MetaNetX MNXR27684

3. 3-methylbutanoyl-ACPmalonyl-[acyl-carrier-protein] C-acyltransferase (decarboxylating), EC 2.3.1.41
   3-methylbutanoyl-ACP,isovaleryl-ACP + H+ + Malonyl-[acyl-carrier protein] => 5-methyl-3-oxo-hexanoyl-ACP + acyl carrier protein + CO2  (cytosol)
   Genes: (C0L91_RS06170 or C0L91_RS09035) and C0L91_RS06150
   MetaNetX MNXR47561

4. 5-methyl-3-oxo-hexanoyl-ACPNADP+ oxidoreductase, EC 1.1.1.100
   5-methyl-3-oxo-hexanoyl-ACP + H+ + NADPH <=> 5-methyl-3-hydroxy-hexanoyl-ACP + NADP+  (cytosol)
   Genes: C0L91_RS03685 or C0L91_RS06155 or C0L91_RS00405
   MetaNetX MNXR27659

5. 5-methyl-3-hydroxy-hexanoyl-ACP hydro-lyase, EC 4.2.1.59
   5-methyl-3-hydroxy-hexanoyl-ACP => 5-methyl-trans-hex-2-enoyl-ACP + H2O  (cytosol)
   MetaNetX MNXR27660

6. 5-methyl-trans-hex-2-enoyl-ACPNAD+ oxidoreductase (A-specific), EC 1.3.1.9
   5-methyl-trans-hex-2-enoyl-ACP + H+ + NADH => 5-methyl-hexanoyl-ACP + NAD+  (cytosol)
   Genes: C0L91_RS06120
   MetaNetX MNXR27713

7. 5-methyl-hexanoyl-ACPmalonyl-[acyl-carrier-protein] C-acyltransferase (decarboxylating), EC 2.3.1.41
   5-methyl-hexanoyl-ACP + H+ + Malonyl-[acyl-carrier protein] => 7-methyl-3-oxo-octanoyl-ACP + acyl carrier protein + CO2  (cytosol)
   Genes: C0L91_RS06150 and (C0L91_RS09035 or C0L91_RS06170)
   MetaNetX MNXR47562

8. 7-methyl-3-oxo-octanoyl-ACPNADP+ oxidoreductase, EC 1.1.1.100
   7-methyl-3-oxo-octanoyl-ACP + H+ + NADPH <=> 7-methyl-3-hydroxy-octanoyl-ACP + NADP+  (cytosol)
   Genes: C0L91_RS06155 or C0L91_RS03685 or C0L91_RS00405
   MetaNetX MNXR27663

9. 7-methyl-3-hydroxy-octanoyl-ACP hydro-lyase, EC 4.2.1.59
   7-methyl-3-hydroxy-octanoyl-ACP => 7-methyl-trans-oct-2-enoyl-ACP + H2O  (cytosol)
   MetaNetX MNXR27664

10. 7-methyl-trans-oct-2-enoyl-ACPNAD+ oxidoreductase (A-specific), EC 1.3.1.9
   7-methyl-trans-oct-2-enoyl-ACP + H+ + NADH => 7-methyl-octanoyl-ACP + NAD+  (cytosol)
   Genes: C0L91_RS06120
   MetaNetX MNXR27714

11. 7-methyl-octanoyl-ACPmalonyl-[acyl-carrier-protein] C-acyltransferase (decarboxylating), EC 2.3.1.41
   7-methyl-octanoyl-ACP + H+ + Malonyl-[acyl-carrier protein] => 9-methyl-3-oxo-decanoyl-ACP + acyl carrier protein + CO2  (cytosol)
   Genes: (C0L91_RS06170 or C0L91_RS09035) and C0L91_RS06150
   MetaNetX MNXR47563

12. 9-methyl-3-oxo-decanoyl-ACPNADP+ oxidoreductase, EC 1.1.1.100
   9-methyl-3-oxo-decanoyl-ACP + H+ + NADPH <=> 9-methyl-3-hydroxy-decanoyl-ACP + NADP+  (cytosol)
   Genes: C0L91_RS00405 or C0L91_RS03685 or C0L91_RS06155
   MetaNetX MNXR27667

13. 9-methyl-3-hydroxy-decanoyl-ACP hydro-lyase, EC 4.2.1.59
   9-methyl-3-hydroxy-decanoyl-ACP => 9-methyl-trans-dec-2-enoyl-ACP + H2O  (cytosol)
   MetaNetX MNXR27668

14. 9-methyl-trans-dec-2-enoyl-ACPNAD+ oxidoreductase (A-specific), EC 1.3.1.9
   9-methyl-trans-dec-2-enoyl-ACP + H+ + NADH => 9-methyl-decanoyl-ACP + NAD+  (cytosol)
   Genes: C0L91_RS06120
   MetaNetX MNXR27715

15. 9-methyl-decanoyl-ACPmalonyl-[acyl-carrier-protein] C-acyltransferase (decarboxylating), EC 2.3.1.41
   9-methyl-decanoyl-ACP + H+ + Malonyl-[acyl-carrier protein] => 11-methyl-3-oxo-dodecanoyl-ACP + acyl carrier protein + CO2  (cytosol)
   Genes: C0L91_RS06150 and (C0L91_RS09035 or C0L91_RS06170)
   MetaNetX MNXR47564

16. 11-methyl-3-oxo-dodecanoyl-ACPNADP+ oxidoreductase, EC 1.1.1.100
   11-methyl-3-oxo-dodecanoyl-ACP + H+ + NADPH <=> 11-methyl-3-hydroxy-dodecanoyl-ACP + NADP+  (cytosol)
   Genes: C0L91_RS06155 or C0L91_RS03685 or C0L91_RS00405
   MetaNetX MNXR27671

17. 11-methyl-3-hydroxy-dodecanoyl-ACP hydro-lyase, EC 4.2.1.59
   11-methyl-3-hydroxy-dodecanoyl-ACP => 11-methyl-trans-dodec-2-enoyl-ACP + H2O  (cytosol)
   MetaNetX MNXR27672

18. 11-methyl-trans-dodec-2-enoyl-ACPNAD+ oxidoreductase (A-specific), EC 1.3.1.9
   11-methyl-trans-dodec-2-enoyl-ACP + H+ + NADH => 11-methyl-dodecanoyl-ACP + NAD+  (cytosol)
   Genes: C0L91_RS06120
   MetaNetX MNXR27716

19. 11-methyl-dodecanoyl-ACPmalonyl-[acyl-carrier-protein] C-acyltransferase (decarboxylating), EC 2.3.1.41
   11-methyl-dodecanoyl-ACP + H+ + Malonyl-[acyl-carrier protein] => 13-methyl-3-oxo-tetra-decanoyl-ACP + acyl carrier protein + CO2  (cytosol)
   Genes: C0L91_RS06150 and (C0L91_RS09035 or C0L91_RS06170)
   MetaNetX MNXR47565

20. 13-methyl-3-oxo-tetra-decanoyl-ACPNADP+ oxidoreductase, EC 1.1.1.100
   13-methyl-3-oxo-tetra-decanoyl-ACP + H+ + NADPH <=> 13-methyl-3-hydroxy-tetra-decanoyl-ACP + NADP+  (cytosol)
   Genes: C0L91_RS00405 or C0L91_RS06155 or C0L91_RS03685
   MetaNetX MNXR27675

21. 13-methyl-3-hydroxy-tetra-decanoyl-ACP hydro-lyase, EC 4.2.1.59
   13-methyl-3-hydroxy-tetra-decanoyl-ACP => 13-methyl-trans-tetra-dec-2-enoyl-ACP + H2O  (cytosol)
   MetaNetX MNXR27676

22. 13-methyl-trans-tetra-dec-2-enoyl-ACPNAD+ oxidoreductase (A-specific), EC 1.3.1.9
   13-methyl-trans-tetra-dec-2-enoyl-ACP + H+ + NADH => 13-methyl-tetra-decanoyl-ACP + NAD+  (cytosol)
   Genes: C0L91_RS06120
   MetaNetX MNXR27717

23. 13-methyl-tetra-decanoyl-ACPmalonyl-[acyl-carrier-protein] C-acyltransferase (decarboxylating), EC 2.3.1.41
   13-methyl-tetra-decanoyl-ACP + H+ + Malonyl-[acyl-carrier protein] => 15-methyl-3-oxo-hexa-decanoyl-ACP + acyl carrier protein + CO2  (cytosol)
   Genes: C0L91_RS06150 and (C0L91_RS09035 or C0L91_RS06170)
   MetaNetX MNXR47566

24. 15-methyl-3-oxo-hexa-decanoyl-ACPNADP+ oxidoreductase, EC 1.1.1.100
   15-methyl-3-oxo-hexa-decanoyl-ACP + H+ + NADPH <=> 15-methyl-3-hydroxy-hexa-decanoyl-ACP + NADP+  (cytosol)
   Genes: C0L91_RS03685 or C0L91_RS06155 or C0L91_RS00405
   MetaNetX MNXR27679

25. 15-methyl-3-hydroxy-hexa-decanoyl-ACP hydro-lyase, EC 4.2.1.59
   15-methyl-3-hydroxy-hexa-decanoyl-ACP => 15-methyl-trans-hexa-dec-2-enoyl-ACP + H2O  (cytosol)
   MetaNetX MNXR27680

26. 15-methyl-trans-hexa-dec-2-enoyl-ACPNAD+ oxidoreductase (A-specific), EC 1.3.1.9
   15-methyl-trans-hexa-dec-2-enoyl-ACP + H+ + NADH => 15-methyl-hexa-decanoyl-ACP + NAD+  (cytosol)
   Genes: C0L91_RS06120
   MetaNetX MNXR27718

27. 4-methyl-3-oxo-hexanoyl-ACPmalonyl-[acyl-carrier-protein] C-acyltransferase (decarboxylating), EC 2.3.1.41
   2-methylbutanoyl-ACP,2-methylbutyryl-ACP + H+ + Malonyl-[acyl-carrier protein] => 4-methyl-3-oxo-hexanoyl-ACP + acyl carrier protein + CO2  (cytosol)
   Genes: C0L91_RS06150 and (C0L91_RS06170 or C0L91_RS09035)
   MetaNetX MNXR47554

28. 4-methyl-3-oxo-hexanoyl-ACPNADP+ oxidoreductase, EC 1.1.1.100
   4-methyl-3-oxo-hexanoyl-ACP + H+ + NADPH <=> 4-methyl-3-hydroxy-hexanoyl-ACP + NADP+  (cytosol)
   Genes: C0L91_RS00405 or C0L91_RS03685 or C0L91_RS06155
   MetaNetX MNXR27634

29. 4-methyl-3-hydroxy-hexanoyl-ACP hydro-lyase, EC 4.2.1.59
   4-methyl-3-hydroxy-hexanoyl-ACP => 4-methyl-trans-hex-2-enoyl-ACP + H2O  (cytosol)
   MetaNetX MNXR27635

30. 4-methyl-trans-hex-2-enoyl-ACPNAD+ oxidoreductase (A-specific), EC 1.3.1.9
   4-methyl-trans-hex-2-enoyl-ACP + H+ + NADH => 4-methyl-hexanoyl-ACP + NAD+  (cytosol)
   Genes: C0L91_RS06120
   MetaNetX MNXR27707

31. 4-methyl-hexanoyl-ACPmalonyl-[acyl-carrier-protein] C-acyltransferase (decarboxylating), EC 2.3.1.41
   4-methyl-hexanoyl-ACP + H+ + Malonyl-[acyl-carrier protein] => 6-methyl-3-oxo-octanoyl-ACP + acyl carrier protein + CO2  (cytosol)
   Genes: C0L91_RS06150 and (C0L91_RS06170 or C0L91_RS09035)
   MetaNetX MNXR47555

32. 6-methyl-3-oxo-octanoyl-ACPNADP+ oxidoreductase, EC 1.1.1.100
   6-methyl-3-oxo-octanoyl-ACP + H+ + NADPH <=> 6-methyl-3-hydroxy-octanoyl-ACP + NADP+  (cytosol)
   Genes: C0L91_RS00405 or C0L91_RS03685 or C0L91_RS06155
   MetaNetX MNXR27638

33. 6-methyl-3-hydroxy-octanoyl-ACP hydro-lyase, EC 4.2.1.59
   6-methyl-3-hydroxy-octanoyl-ACP => 6-methyl-trans-oct-2-enoyl-ACP + H2O  (cytosol)
   MetaNetX MNXR27639

34. 6-methyl-trans-oct-2-enoyl-ACPNAD+ oxidoreductase (A-specific), EC 1.3.1.9
   6-methyl-trans-oct-2-enoyl-ACP + H+ + NADH => 6-methyl-octanoyl-ACP + NAD+  (cytosol)
   Genes: C0L91_RS06120
   MetaNetX MNXR27708

35. 6-methyl-octanoyl-ACPmalonyl-[acyl-carrier-protein] C-acyltransferase (decarboxylating), EC 2.3.1.41
   6-methyl-octanoyl-ACP + H+ + Malonyl-[acyl-carrier protein] => 8-methyl-3-oxo-decanoyl-ACP + acyl carrier protein + CO2  (cytosol)
   Genes: (C0L91_RS06170 or C0L91_RS09035) and C0L91_RS06150
   MetaNetX MNXR47556

36. 8-methyl-3-oxo-decanoyl-ACPNADP+ oxidoreductase, EC 1.1.1.100
   8-methyl-3-oxo-decanoyl-ACP + H+ + NADPH <=> 8-methyl-3-hydroxy-decanoyl-ACP + NADP+  (cytosol)
   Genes: C0L91_RS00405 or C0L91_RS03685 or C0L91_RS06155
   MetaNetX MNXR27642

37. 8-methyl-3-hydroxy-decanoyl-ACP hydro-lyase, EC 4.2.1.59
   8-methyl-3-hydroxy-decanoyl-ACP => 8-methyl-trans-dec-2-enoyl-ACP + H2O  (cytosol)
   MetaNetX MNXR27643

38. 8-methyl-trans-dec-2-enoyl-ACPNAD+ oxidoreductase (A-specific), EC 1.3.1.9
   8-methyl-trans-dec-2-enoyl-ACP + H+ + NADH => 8-methyl-decanoyl-ACP + NAD+  (cytosol)
   Genes: C0L91_RS06120
   MetaNetX MNXR27709

39. 8-methyl-decanoyl-ACPmalonyl-[acyl-carrier-protein] C-acyltransferase (decarboxylating), EC 2.3.1.41
   8-methyl-decanoyl-ACP + H+ + Malonyl-[acyl-carrier protein] => 10-methyl-3-oxo-dodecanoyl-ACP + acyl carrier protein + CO2  (cytosol)
   Genes: (C0L91_RS09035 or C0L91_RS06170) and C0L91_RS06150
   MetaNetX MNXR47557

40. 10-methyl-3-oxo-dodecanoyl-ACPNADP+ oxidoreductase, EC 1.1.1.100
   10-methyl-3-oxo-dodecanoyl-ACP + H+ + NADPH <=> 10-methyl-3-hydroxy-dodecanoyl-ACP + NADP+  (cytosol)
   Genes: C0L91_RS00405 or C0L91_RS06155 or C0L91_RS03685
   MetaNetX MNXR27646

41. 10-methyl-3-hydroxy-dodecanoyl-ACP hydro-lyase, EC 4.2.1.59
   10-methyl-3-hydroxy-dodecanoyl-ACP => 10-methyl-trans-dodec-2-enoyl-ACP + H2O  (cytosol)
   MetaNetX MNXR27647

42. 10-methyl-trans-dodec-2-enoyl-ACPNAD+ oxidoreductase (A-specific), EC 1.3.1.9
   10-methyl-trans-dodec-2-enoyl-ACP + H+ + NADH => 10-methyl-dodecanoyl-ACP + NAD+  (cytosol)
   Genes: C0L91_RS06120
   MetaNetX MNXR27710

43. 10-methyl-dodecanoyl-ACPmalonyl-[acyl-carrier-protein] C-acyltransferase (decarboxylating), EC 2.3.1.41
   10-methyl-dodecanoyl-ACP + H+ + Malonyl-[acyl-carrier protein] => 12-methyl-3-oxo-tetra-decanoyl-ACP + acyl carrier protein + CO2  (cytosol)
   Genes: C0L91_RS06150 and (C0L91_RS06170 or C0L91_RS09035)
   MetaNetX MNXR47558

44. 12-methyl-3-oxo-tetra-decanoyl-ACPNADP+ oxidoreductase, EC 1.1.1.100
   12-methyl-3-oxo-tetra-decanoyl-ACP + H+ + NADPH <=> 12-methyl-3-hydroxy-tetra-decanoyl-ACP + NADP+  (cytosol)
   Genes: C0L91_RS06155 or C0L91_RS03685 or C0L91_RS00405
   MetaNetX MNXR27650

45. 12-methyl-3-hydroxy-tetra-decanoyl-ACP hydro-lyase, EC 4.2.1.59
   12-methyl-3-hydroxy-tetra-decanoyl-ACP => 12-methyl-trans-tetra-dec-2-enoyl-ACP + H2O  (cytosol)
   MetaNetX MNXR27651

46. 12-methyl-trans-tetra-dec-2-enoyl-ACPNAD+ oxidoreductase (A-specific), EC 1.3.1.9
   12-methyl-trans-tetra-dec-2-enoyl-ACP + H+ + NADH => 12-methyl-tetra-decanoyl-ACP + NAD+  (cytosol)
   Genes: C0L91_RS06120
   MetaNetX MNXR27711

47. 12-methyl-tetra-decanoyl-ACPmalonyl-[acyl-carrier-protein] C-acyltransferase (decarboxylating), EC 2.3.1.41
   12-methyl-tetra-decanoyl-ACP + H+ + Malonyl-[acyl-carrier protein] => 14-methyl-3-oxo-hexa-decanoyl-ACP + acyl carrier protein + CO2  (cytosol)
   Genes: C0L91_RS06150 and (C0L91_RS06170 or C0L91_RS09035)
   MetaNetX MNXR47559

48. 14-methyl-3-oxo-hexa-decanoyl-ACPNADP+ oxidoreductase, EC 1.1.1.100
   14-methyl-3-oxo-hexa-decanoyl-ACP + H+ + NADPH <=> 14-methyl-3-hydroxy-hexa-decanoyl-ACP + NADP+  (cytosol)
   Genes: C0L91_RS00405 or C0L91_RS03685 or C0L91_RS06155
   MetaNetX MNXR27654

49. 14-methyl-3-hydroxy-hexa-decanoyl-ACP hydro-lyase, EC 4.2.1.59
   14-methyl-3-hydroxy-hexa-decanoyl-ACP => 14-methyl-trans-hexa-dec-2-enoyl-ACP + H2O  (cytosol)
   MetaNetX MNXR27655

50. 14-methyl-trans-hexa-dec-2-enoyl-ACPNAD+ oxidoreductase (A-specific), EC 1.3.1.9
   14-methyl-trans-hexa-dec-2-enoyl-ACP + H+ + NADH => 14-methyl-hexa-decanoyl-ACP + NAD+  (cytosol)
   Genes: C0L91_RS06120
   MetaNetX MNXR27712

51. 10-methyl-trans-undec-2-enoyl-ACPNAD+ oxidoreductase (A-specific), EC 1.3.1.9
   10-methyl-trans-undec-2-enoyl-ACP + H+ + NADH => 10-methyl-undecanoyl-ACP + NAD+  (cytosol)
   Genes: C0L91_RS06120
   MetaNetX MNXR27722

52. 10-methyl-undecanoyl-ACPmalonyl-[acyl-carrier-protein] C-acyltransferase (decarboxylating), EC 2.3.1.41
   10-methyl-undecanoyl-ACP + H+ + Malonyl-[acyl-carrier protein] => 12-methyl-3-oxo-tridecanoyl-ACP + acyl carrier protein + CO2  (cytosol)
   Genes: (C0L91_RS09035 or C0L91_RS06170) and C0L91_RS06150
   MetaNetX MNXR47572

53. 12-methyl-3-oxo-tridecanoyl-ACPNADP+ oxidoreductase, EC 1.1.1.100
   12-methyl-3-oxo-tridecanoyl-ACP + H+ + NADPH <=> 12-methyl-3-hydroxy-tridecanoyl-ACP + NADP+  (cytosol)
   Genes: C0L91_RS00405 or C0L91_RS03685 or C0L91_RS06155
   MetaNetX MNXR27700

54. 12-methyl-trans-tridec-2-enoyl-ACPNAD+ oxidoreductase (A-specific), EC 1.3.1.9
   12-methyl-trans-tridec-2-enoyl-ACP + H+ + NADH => 12-methyl-tridecanoyl-ACP + NAD+  (cytosol)
   Genes: C0L91_RS06120
   MetaNetX MNXR27723

55. 12-methyl-tridecanoyl-ACPmalonyl-[acyl-carrier-protein] C-acyltransferase (decarboxylating), EC 2.3.1.41
   12-methyl-tridecanoyl-ACP + H+ + Malonyl-[acyl-carrier protein] => 14-methyl-3-oxo-pentadecanoyl-ACP + acyl carrier protein + CO2  (cytosol)
   Genes: C0L91_RS06150 and (C0L91_RS06170 or C0L91_RS09035)
   MetaNetX MNXR47573

56. 14-methyl-3-oxo-pentadecanoyl-ACPNADP+ oxidoreductase, EC 1.1.1.100
   14-methyl-3-oxo-pentadecanoyl-ACP + H+ + NADPH <=> 14-methyl-3-hydroxy-pentadecanoyl-ACP + NADP+  (cytosol)
   Genes: C0L91_RS00405 or C0L91_RS06155 or C0L91_RS03685
   MetaNetX MNXR27704

57. 14-methyl-trans-pentadec-2-enoyl-ACPNAD+ oxidoreductase (A-specific), EC 1.3.1.9
   14-methyl-trans-pentadec-2-enoyl-ACP + H+ + NADH => 14-methyl-pentadecanoyl-ACP + NAD+  (cytosol)
   Genes: C0L91_RS06120
   MetaNetX MNXR27724

58. 4-methyl-trans-pent-2-enoyl-ACPNAD+ oxidoreductase (A-specific), EC 1.3.1.9
   4-methyl-trans-pent-2-enoyl-ACP + H+ + NADH => 4-methyl-pentanoyl-ACP + NAD+  (cytosol)
   Genes: C0L91_RS06120
   MetaNetX MNXR27719

59. 4-methyl-pentanoyl-ACPmalonyl-[acyl-carrier-protein] C-acyltransferase (decarboxylating), EC 2.3.1.41
   4-methyl-pentanoyl-ACP + H+ + Malonyl-[acyl-carrier protein] => 6-methyl-3-oxo-heptanoyl-ACP + acyl carrier protein + CO2  (cytosol)
   Genes: (C0L91_RS06170 or C0L91_RS09035) and C0L91_RS06150
   MetaNetX MNXR47569

60. 6-methyl-3-oxo-heptanoyl-ACPNADP+ oxidoreductase, EC 1.1.1.100
   6-methyl-3-oxo-heptanoyl-ACP + H+ + NADPH <=> 6-methyl-3-hydroxy-heptanoyl-ACP + NADP+  (cytosol)
   Genes: C0L91_RS03685 or C0L91_RS06155 or C0L91_RS00405
   MetaNetX MNXR27688

61. 6-methyl-trans-hept-2-enoyl-ACPNAD+ oxidoreductase (A-specific), EC 1.3.1.9
   6-methyl-trans-hept-2-enoyl-ACP + H+ + NADH => 6-methyl-heptanoyl-ACP + NAD+  (cytosol)
   Genes: C0L91_RS06120
   MetaNetX MNXR27720

62. 6-methyl-heptanoyl-ACPmalonyl-[acyl-carrier-protein] C-acyltransferase (decarboxylating), EC 2.3.1.41
   6-methyl-heptanoyl-ACP + H+ + Malonyl-[acyl-carrier protein] => 8-methyl-3-oxo-nonanoyl-ACP + acyl carrier protein + CO2  (cytosol)
   Genes: (C0L91_RS09035 or C0L91_RS06170) and C0L91_RS06150
   MetaNetX MNXR47570

63. 8-methyl-3-oxo-nonanoyl-ACPNADP+ oxidoreductase, EC 1.1.1.100
   8-methyl-3-oxo-nonanoyl-ACP + H+ + NADPH <=> 8-methyl-3-hydroxy-nonanoyl-ACP + NADP+  (cytosol)
   Genes: C0L91_RS00405 or C0L91_RS06155 or C0L91_RS03685
   MetaNetX MNXR27692

64. 8-methyl-trans-non-2-enoyl-ACPNAD+ oxidoreductase (A-specific), EC 1.3.1.9
   8-methyl-trans-non-2-enoyl-ACP + H+ + NADH => 8-methyl-nonanoyl-ACP + NAD+  (cytosol)
   Genes: C0L91_RS06120
   MetaNetX MNXR27721

65. 8-methyl-nonanoyl-ACPmalonyl-[acyl-carrier-protein] C-acyltransferase (decarboxylating), EC 2.3.1.41
   8-methyl-nonanoyl-ACP + H+ + Malonyl-[acyl-carrier protein] => 10-methyl-3-oxo-undecanoyl-ACP + acyl carrier protein + CO2  (cytosol)
   Genes: (C0L91_RS06170 or C0L91_RS09035) and C0L91_RS06150
   MetaNetX MNXR47571

66. 10-methyl-3-oxo-undecanoyl-ACPNADP+ oxidoreductase, EC 1.1.1.100
   10-methyl-3-oxo-undecanoyl-ACP + H+ + NADPH <=> 10-methyl-3-hydroxy-undecanoyl-ACP + NADP+  (cytosol)
   Genes: C0L91_RS00405 or C0L91_RS06155 or C0L91_RS03685
   MetaNetX MNXR27696

Genes: C0L91_RS00405, C0L91_RS06155, C0L91_RS03685, C0L91_RS09035, C0L91_RS06170, C0L91_RS06150, C0L91_RS06120

Subsystem: Fatty acid synthesis